blankName (saracardoso/Metabolic_Models): Tricarboxylic acid cycle and glyoxylate/dicarboxylate metabolism
Organism: Homo sapiens
47 reactions and 53 genes.

- H+ + oxalosuccinate -> AKG + CO2 in the cytosol. MAR04111 (EC 1.1.1.42), encoded by IDH1 or IDH2. PMID 16489927, 9866202.
- H+ + oxalosuccinate -> AKG + CO2 in the mitochondria. MAR04112 (EC 1.1.1.42), encoded by IDH1 or IDH2. PMID 16489927, 9866202.
- AKG + H+ + thiamin-PP -> 3-carboxy-1-hydroxypropyl-ThPP + CO2 in the mitochondria. MAR04209 (EC 1.2.4.2), encoded by OGDH or DHTKD1 or OGDHL. PMID 10676873, 3207422. Closed in the default model.
- 3-carboxy-1-hydroxypropyl-ThPP + lipoamide -> S-succinyldihydrolipoamide + thiamin-PP in the mitochondria. MAR06413 (EC 1.2.4.2), encoded by OGDH or DHTKD1 or OGDHL. PMID 10676873. Closed in the default model.
- CoA + S-succinyldihydrolipoamide <-> dihydrolipoamide + succinyl-CoA in the mitochondria. MAR06414 (EC 2.3.1.61), encoded by DLST. PMID 8076640, 9620315.
- acetoacetate + succinyl-CoA -> acetoacetyl-CoA + succinate in the mitochondria. MAR03787 (EC 2.8.3.5), encoded by OXCT1 or OXCT2. PMID 8751852. Closed in the default model.
- CoA + GTP + succinate <-> GDP + Pi + succinyl-CoA in the mitochondria. MAR04147 (EC 6.2.1.4), encoded by (SUCLG1 and SUCLG2) or (SUCLA2 and SUCLG1). PMID 2943604, 3422742, 3956747, 9765291.
- ADP + Pi + succinyl-CoA <-> ATP + CoA + succinate in the mitochondria. MAR04152 (EC 6.2.1.5), encoded by (SUCLG1 and SUCLG2) or (SUCLA2 and SUCLG1). PMID 2943604, 3956747, 9765291.
- fumarate + ubiquinol <-> succinate + ubiquinone in the mitochondria. MAR04652 (EC 1.3.5.1), encoded by SDHA and SDHB and SDHC and SDHD. PMID 2843227.
- FADH2 + fumarate <-> FAD + succinate in the mitochondria. MAR08743 (EC 1.3.5.1), encoded by SDHA and SDHB and SDHC and SDHD.
- AKG + CoA + NAD+ -> CO2 + NADH + succinyl-CoA in the mitochondria. MAR05297 (EC 1.2.4.2), encoded by DLD and OGDH and DLST. PMID 18004749, 18206986, 3207422.
- AKG + H+ + lipoamide -> CO2 + S-succinyldihydrolipoamide in the mitochondria. MAR06411 (EC 1.2.4.2), encoded by OGDH or DHTKD1 or OGDHL. PMID 10676873.
- H+ + oxalosuccinate -> AKG + CO2 in the peroxisome. MAR04113 (EC 1.1.1.42), encoded by IDH1 or IDH2. PMID 16489927, 9866202.
- ATP + citrate + CoA -> acetyl-CoA + ADP + OAA + Pi in the cytosol. MAR04149 (EC 2.3.3.8), encoded by ACLY. PMID 1371749, 7417478.
- H+ + NADH + OAA -> malate + NAD+ in the cytosol. MAR04139 (EC 1.1.1.37), encoded by MDH1 or MDH1B. PMID 6625603, 7305925. Closed in the default model.
- fumarate + H2O <-> malate in the cytosol. MAR04408 (EC 4.2.1.2), encoded by FH. PMID 7287666.
- fumarate + H2O -> malate in the mitochondria. MAR04410 (EC 4.2.1.2), encoded by FH. PMID 7287666. Closed in the default model.
- H+ + NADH + OAA <-> malate + NAD+ in the mitochondria. MAR04141 (EC 1.1.1.37), encoded by MDH2. PMID 6625603, 7305925.
- citrate <-> isocitrate in the cytosol. MAR04454 (EC 4.2.1.3), encoded by ACO1 or IREB2. PMID 15263083, 16511074.
- isocitrate + NADP+ -> AKG + CO2 + NADPH in the cytosol. MAR00710 (EC 1.1.1.42), encoded by IDH1 or IDH2. PMID 10521434, 15173171.
- H+ + NADPH + oxalosuccinate <-> isocitrate + NADP+ in the cytosol. MAR04585 (EC 1.1.1.42), encoded by IDH1 or IDH2. PMID 10521434, 16489927, 9866202.
- cis-aconitate + H2O <-> citrate in the mitochondria. MAR04458 (EC 4.2.1.3), encoded by ACO2 or ACO1. PMID 15263083, 16511074.
- citrate + CoA + H+ -> acetyl-CoA + H2O + OAA in the mitochondria. MAR04145 (EC 2.3.3.1, 2.3.3.3), encoded by CS. PMID 12549038. Closed in the default model.
- citrate <-> isocitrate in the mitochondria. MAR04456 (EC 4.2.1.3), encoded by ACO2 or ACO1. PMID 15263083, 16511074.
- isocitrate + NAD+ -> AKG + CO2 + NADH in the mitochondria. MAR03957 (EC 1.1.1.41), encoded by IDH3G or IDH3B or IDH3A.
- isocitrate + NADP+ -> AKG + CO2 + NADPH in the mitochondria. MAR03958 (EC 1.1.1.42), encoded by IDH1 or IDH2.
- H+ + NADPH + oxalosuccinate <-> isocitrate + NADP+ in the mitochondria. MAR04586 (EC 1.1.1.42), encoded by IDH1 or IDH2. PMID 10521434, 16489927, 9866202.
- H+ + NADH + oxalosuccinate <-> isocitrate + NAD+ in the mitochondria. MAR04588 (EC 1.1.1.42), encoded by IDH1 or IDH2. PMID 10521434, 16489927, 18484410, 9866202.
- cis-aconitate + H2O <-> isocitrate in the mitochondria. MAR04589 (EC 4.2.1.3), encoded by ACO2 or ACO1. PMID 15263083, 16511074.
- citrate -> acetate + OAA in the mitochondria. MAR05294 (EC 4.1.-.-), encoded by CLYBL. PMID 11741334.
- H+ + hydroxypyruvate + NADPH -> glycerate + NADP+ in the cytosol. MAR04465 (EC 1.1.1.79, 1.1.1.81), encoded by GRHPR. PMID 2689175, 4835376, 8120891, 9463747.
- ATP + glycerate -> 2-phospho-D-glycerate + ADP + H+ in the cytosol. MAR08781, no gene assigned. Closed in the default model.
- H+ + NADPH + oxalosuccinate <-> isocitrate + NADP+ in the peroxisome. MAR04587 (EC 1.1.1.42), encoded by IDH1 or IDH2. PMID 10521434, 16489927, 9866202.
- glycolate + O2 -> glyoxalate + H2O2 in the peroxisome. MAR07706 (EC 1.1.3.15), encoded by HAO1 or HAO2. Closed in the default model.
- glyoxalate + H2O + O2 -> H+ + H2O2 + oxalate in the peroxisome. MAR07704 (EC 1.1.3.15), encoded by HAO1 or HAO2. Closed in the default model.
- ATP + D-xylulose -> ADP + D-xylulose-1-phosphate + H+ in the cytosol. MAR08772 (EC 2.7.1.3), encoded by KHK.
- D-xylulose-1-phosphate <-> DHAP + glycolaldehyde in the cytosol. MAR08773 (EC 4.1.2.13), encoded by ALDOC or ALDOB or ALDOA or LOC112694756.
- glycolaldehyde + H2O + NAD+ -> glycolate + 2 H+ + NADH in the cytosol. MAR08775 (EC 1.2.1.4, 1.2.1.5), encoded by ALDH3B1 or ALDH3A2 or ALDH3A1 or ALDH3B2 or ALDH9A1 or ALDH7A1 or ALDH1A3.
- H+ + hydroxypyruvate -> CO2 + glycolaldehyde in the cytosol. MAR08774, no gene assigned. Closed in the default model.
- H+ + hydroxypyruvate -> CO2 + glycolaldehyde in the mitochondria. MAR08777, no gene assigned.
- glycolaldehyde + H2O + NAD+ -> glycolate + 2 H+ + NADH in the mitochondria. MAR08778 (EC 1.2.1.3), encoded by ALDH3A2 or ALDH2 or ALDH1B1 or ALDH9A1 or ALDH7A1.
- glyoxalate + H+ + NADPH -> glycolate + NADP+ in the mitochondria. MAR08779, encoded by GRHPR.
- glyoxalate + H2O + NAD+ -> 2 H+ + NADH + oxalate in the cytosol. MAR08780 (EC 1.1.1.27), encoded by LDHB or UEVLD or LDHC or LDHAL6A or LDHD or LDHAL6B.
- H+ + hydroxypyruvate + NADH -> glycerate + NAD+ in the cytosol. MAR08782 (EC 1.1.1.79, 1.1.1.81), encoded by GRHPR.
- 3 H+ + 2 hydroxypyruvate + NADH -> NAD+ + 2 (S)-Glycerate in the cytosol. Hydroxypyruvate Reductase (NADH) (EC 1.1.1.27), encoded by (LDHB and LDHA) or LDHB or LDHA or LDHC or LDHAL6A or LDHD or LDHAL6B. PMID 14635115, 5635456.
- NAD+ + malate <-> H+ + NADH + OAA in the peroxisome. Malate Dehydrogenase, Peroxisomal, no gene assigned. PMID 17173541.
- citrate -> acetate + OAA in the cytosol. Citrate Lyase (EC 4.1.3.6), encoded by CLYBL. PMID 11741334.